One subsystem of Path2Models BMID000000142526, a genome-scale metabolic model of Streptococcus agalactiae serotype Ia (strain GD201008-001): 13 reactions and 21 genes.
The model assigns no subsystems; reactions are grouped by the KEGG pathway of their KEGG reaction, so a group may be only a fragment of its pathway. Arrows are two-way because the pipeline did not curate directions.

reaction | equation | compartment | EC | gene rule | PMID
Acetyl-CoA:acetyl-CoA C-acetyltransferase | CoA + acetoacetyl-CoA(4-) ⇌ 2 acetyl-CoA(4-) | intracellular | 2.3.1.16, 2.3.1.9 | A964_0496 | -
acetyl-CoA:phosphate acetyltransferase | CoA + acetyl phosphate(2-) ⇌ acetyl-CoA(4-) + phosphate | intracellular | 2.3.1.8 | A964_1063 | -
Acetyl-CoA:carbon-dioxide ligase (ADP-forming) | H(+) + malonyl-CoA(5-) + ADP + phosphate ⇌ acetyl-CoA(4-) + ATP + bicarbonate | intracellular | 6.4.1.2 | A964_0356 or A964_0358 or A964_0359 or A964_0360 | -
pyruvate:ferredoxin 2-oxidoreductase (CoA-acetylating) | H(+) + CO(2) + reduced ferredoxin + acetyl-CoA(4-) ⇌ CoA + oxidized ferredoxin + pyruvate | intracellular | 1.2.7.-, 1.2.7.1 | A964_0338 or A964_0881 or A964_0882 or A964_0883 or A964_0884 or A964_1632 | -
2-oxoglutarate:ferredoxin oxidoreductase (decarboxylating) | 2 H(+) + CO(2) + 2 reduced ferredoxin + succinyl-CoA(5-) ⇌ CoA + 2 oxidized ferredoxin + 2-oxoglutarate | intracellular | 1.2.7.3 | A964_0884 | -
ATP:pyruvate,phosphate phosphotransferase | pyruvate + ATP + phosphate ⇌ H(+) + diphosphate(3-) + AMP + phosphoenolpyruvate | intracellular | 2.7.9.1 | A964_1574 | -
phosphate:oxaloacetate carboxy-lyase (adding phosphate;phosphoenolpyruvate-forming) | H(+) + oxaloacetate + phosphate ⇌ CO(2) + H2O + phosphoenolpyruvate | intracellular | 4.1.1.31 | A964_0762 | -
ATP:pyruvate,water phosphotransferase | H2O + pyruvate + ATP ⇌ 2 H(+) + AMP + phosphoenolpyruvate + phosphate | intracellular | 2.7.9.2 | A964_0920 | -
ATP:acetate phosphotransferase | acetyl phosphate(2-) + ADP ⇌ acetate + ATP | intracellular | 2.7.2.1, 2.7.2.15 | A964_0184 | -
5,10-methylenetetrahydrofolate:NADP+ oxidoreductase | (6R)-5,10-methylenetetrahydrofolate + NADP(+) ⇌ (6R)-5,10-methenyltetrahydrofolate + NADPH | intracellular | 1.5.1.5 | A964_0525 | -
5,10-Methenyltetrahydrofolate 5-hydrolase (decyclizing) | H2O + (6R)-5,10-methenyltetrahydrofolate ⇌ H(+) + 10-formyltetrahydrofolate(2-) | intracellular | 3.5.4.9, 6.3.4.3 | A964_0525 | -
Formate:tetrahydrofolate ligase (ADP-forming) | ATP + formate + (6S)-5,6,7,8-tetrahydrofolate ⇌ 10-formyltetrahydrofolate(2-) + ADP + phosphate | intracellular | 3.5.4.9, 6.3.4.3 | A964_1030 or A964_0027 or A964_0029 | -
(S)-3-Hydroxybutanoyl-CoA:NAD+ oxidoreductase | H(+) + NADH(2-) + acetoacetyl-CoA(4-) ⇌ (S)-3-hydroxybutanoyl-CoA(4-) + NAD(+) | intracellular | 1.1.1.157, 1.1.1.211, 1.1.1.35 | A964_1577 | -

Subsystem: Carbon fixation pathways in prokaryotes